Aromatic Compounds Degradation, B Ketoadipate pathway in Peptostreptococcus stomatis DSM 17678
Subsystem of EMBL GEMs Peptostreptococcus stomatis DSM 17678, a genome-scale metabolic model of Peptostreptococcus stomatis DSM 17678. It holds 5 reactions and 2 genes.
The model file names no subsystems; reactions are grouped by the subsystem or pathway that their identifiers have in BiGG, VMH, KEGG or MetaCyc, so a group may be only a fragment of its pathway.

reaction | equation | compartment | EC | gene rule | PMID
DHSKDH: Dehydroshikimate dehydratase | 3-Dehydroshikimate → H2O + 3,4-Dihydroxybenzoate | cytosol | 4.2.1.118 | - | -
PCADYOX: Protocatechuate 3 4 dioxygenase | O2 + 3,4-Dihydroxybenzoate → 2 H+ + Cis,cis-Butadiene-1,2,4-tricarboxylate | cytosol | 1.13.11.3 | - | -
MUCCY_kt: MUCCY kt | H+ + Cis,cis-Butadiene-1,2,4-tricarboxylate → 4-Carboxymuconolactone | cytosol | 5.5.1.2 | - | -
4CMLCL_kt: 4CMLCL kt | H+ + 4-Carboxymuconolactone → CO2 + 5-Oxo-4,5-dihydrofuran-2-acetate | cytosol | 4.1.1.44 | - | -
OXOAEL: 3-oxoadipate enol-lactone hydrolase | H2O + 5-Oxo-4,5-dihydrofuran-2-acetate → H+ + 3-Oxoadipate | cytosol | 3.1.1.24 | HMPREF0634_RS02165 [WP_007788581_1] or HMPREF0634_RS08385 [WP_007790978_1] | -